Phenylalanine, tyrosine and tryptophan biosynthesis - Buchnera aphidicola (Cinara tujafilina)
KEGG pathway baj00400
Organism: Buchnera aphidicola (Cinara tujafilina) (Prokaryotes > Bacteria > Enterobacteria > Buchnera)
Genes are placed on KEGG's reference pathway by orthology. The organism may not use every step.
Only part of this genome's gene assignments is listed here.
Class: Metabolism > Amino acid metabolism

## Shikimate pathway, phosphoenolpyruvate + erythrose-4P => chorismate (module M00022, partly present)
Step 1: Phosphoenolpyruvate + D-Erythrose 4-phosphate => 2-Dehydro-3-deoxy-D-arabino-heptonate 7-phosphate. Phosphoenolpyruvate + D-Erythrose 4-phosphate + H2O <=> 2-Dehydro-3-deoxy-D-arabino-heptonate 7-phosphate + Orthophosphate (R01826, EC 2.5.1.54). Catalysed by 3-deoxy-7-phosphoheptulonate synthase: aroH (BCTU_079).
Step 2: 2-Dehydro-3-deoxy-D-arabino-heptonate 7-phosphate => 3-Dehydroquinate. 2-Dehydro-3-deoxy-D-arabino-heptonate 7-phosphate <=> 3-Dehydroquinate + Orthophosphate (R03083, EC 4.2.3.4). Catalysed by 3-dehydroquinate synthase: aroB (BCTU_363).
Step 3: 3-Dehydroquinate <=> 3-Dehydroshikimate. 3-Dehydroquinate <=> 3-Dehydroshikimate + H2O (R03084, EC 4.2.1.10). Catalysed by 3-dehydroquinate dehydratase II: aroQ (BCTU_265).
Step 4: 3-Dehydroshikimate <=> Shikimate. Reaction R02413.
Step 5: Shikimate => Shikimate 3-phosphate. ATP + Shikimate <=> ADP + Shikimate 3-phosphate (R02412, EC 2.7.1.71). Catalysed by shikimate kinase: aroK (BCTU_364).
Step 6: Shikimate 3-phosphate <=> 5-O-(1-Carboxyvinyl)-3-phosphoshikimate. Phosphoenolpyruvate + Shikimate 3-phosphate <=> Orthophosphate + 5-O-(1-Carboxyvinyl)-3-phosphoshikimate (R03460, EC 2.5.1.19). Catalysed by 3-phosphoshikimate 1-carboxyvinyltransferase: aroA (BCTU_201).
Step 7: 5-O-(1-Carboxyvinyl)-3-phosphoshikimate => Chorismate. 5-O-(1-Carboxyvinyl)-3-phosphoshikimate <=> Chorismate + Orthophosphate (R01714, EC 4.2.3.5). Catalysed by chorismate synthase: aroc (BCTU_062).

## Tryptophan biosynthesis, chorismate => tryptophan (module M00023, partly present)
Step 1: Chorismate => Anthranilate. Reaction R00985 or R00986.
Step 2: Anthranilate <=> N-(5-Phospho-D-ribosyl)anthranilate. N-(5-Phospho-D-ribosyl)anthranilate + Diphosphate <=> Anthranilate + 5-Phospho-alpha-D-ribose 1-diphosphate (R01073, EC 2.4.2.18). Catalysed by anthranilate phosphoribosyltransferase: trpD (BCTU_183).
Step 3: N-(5-Phospho-D-ribosyl)anthranilate <=> 1-(2-Carboxyphenylamino)-1-deoxy-D-ribulose 5-phosphate (R03509, EC 5.3.1.24). Catalysed by indole-3-glycerol phosphate synthase / phosphoribosylanthranilate isomerase: trpc (BCTU_182).
Step 4: 1-(2-Carboxyphenylamino)-1-deoxy-D-ribulose 5-phosphate <=> Indoleglycerol phosphate. 1-(2-Carboxyphenylamino)-1-deoxy-D-ribulose 5-phosphate <=> Indoleglycerol phosphate + CO2 + H2O (R03508, EC 4.1.1.48). Catalysed by indole-3-glycerol phosphate synthase / phosphoribosylanthranilate isomerase: trpc.
Step 5: Indoleglycerol phosphate <=> L-Tryptophan. L-Serine + Indoleglycerol phosphate <=> L-Tryptophan + D-Glyceraldehyde 3-phosphate + H2O (R02722, EC 4.2.1.20). Catalysed by tryptophan synthase alpha chain: trpA (BCTU_180); tryptophan synthase beta chain: trpB (BCTU_181).

## Further reactions
* Chorismate <=> Prephenate (R01715, EC 5.4.99.5). Catalysed by chorismate mutase / prephenate dehydratase: pheA (BCTU_258).
* Prephenate => Phenylpyruvate. Prephenate <=> Phenylpyruvate + H2O + CO2 (R01373, EC 4.2.1.51). Catalysed by chorismate mutase / prephenate dehydratase: pheA.
* Phenylpyruvate <=> L-Phenylalanine. L-Phenylalanine + 2-Oxoglutarate <=> Phenylpyruvate + L-Glutamate (R00694, EC 2.6.1.9). Catalysed by histidinol-phosphate aminotransferase: hisC (BCTU_066).
* 3-(4-Hydroxyphenyl)pyruvate <=> L-Tyrosine. L-Tyrosine + 2-Oxoglutarate <=> 3-(4-Hydroxyphenyl)pyruvate + L-Glutamate (R00734, EC 2.6.1.9). Catalysed by histidinol-phosphate aminotransferase: hisC.
* L-Arogenate => L-Phenylalanine. L-Arogenate <=> L-Phenylalanine + H2O + CO2 (R00691, EC 4.2.1.51). Catalysed by chorismate mutase / prephenate dehydratase: pheA.
* Indoleglycerol phosphate <=> Indole. Indoleglycerol phosphate <=> Indole + D-Glyceraldehyde 3-phosphate (R02340, EC 4.2.1.20). Catalysed by tryptophan synthase alpha chain: trpA; tryptophan synthase beta chain: trpB.
* Indole => L-Tryptophan. L-Serine + Indole <=> L-Tryptophan + H2O (R00674, EC 4.2.1.20). Catalysed by tryptophan synthase alpha chain: trpA; tryptophan synthase beta chain: trpB.
